KB1 (AGStecher/OMM12-Resource): palmitate biosynthesis II (type II fatty acid synthase)
Organism: Enterococcus faecalis
84 reactions and 15 genes.

- ATP + CoA + Butyrate → PPi + H+ + AMP + Butyryl-CoA in the cytosol. Butanoate:CoA ligase (AMP-forming) (EC 6.2.1.2, 6.2.1.3), encoded by QQR13478_1. KEGG R01176; MetaNetX MNXR106852.
- ATP + CoA + Palmitate → PPi + H+ + AMP + Palmitoyl-CoA in the cytosol. Palmitate:CoA ligase (AMP-forming) (EC 6.2.1.2, 6.2.1.3), encoded by QQR13478_1. KEGG R01280; MetaNetX MNXR99153.
- ATP + CoA + fa1 → PPi + AMP + fa1coa in the cytosol. FACOAL140(ISO) (EC 6.2.1.2, 6.2.1.3), encoded by QQR13478_1.
- ATP + CoA + fa4 → PPi + AMP + fa4coa in the cytosol. FACOAL150(anteiso) (EC 6.2.1.2, 6.2.1.3), encoded by QQR13478_1.
- ATP + CoA + fa3 → PPi + AMP + fa3coa in the cytosol. FACOAL150(ISO) (EC 6.2.1.2, 6.2.1.3), encoded by QQR13478_1.
- ATP + CoA + fa6 → PPi + AMP + fa6coa in the cytosol. FACOAL160(ISO) (EC 6.2.1.2, 6.2.1.3), encoded by QQR13478_1.
- ATP + CoA + fa12 → PPi + AMP + fa12coa in the cytosol. FACOAL170(anteiso) (EC 6.2.1.2, 6.2.1.3), encoded by QQR13478_1.
- ATP + CoA + fa11 → PPi + AMP + fa11coa in the cytosol. FACOAL170(ISO) (EC 6.2.1.2, 6.2.1.3), encoded by QQR13478_1.
- H+ + NADH + (2E)-Dodecenoyl-[acp] → NAD + Dodecanoyl-ACP in the cytosol. Dodecanoyl-[acyl-carrier protein]:malonyl-CoA C-acyltransferase(decarboxylating, oxoacyl- and enoyl-reducing) (EC 1.3.1.9), encoded by QQR11284_1 or QQR11360_1 or QQR12980_1. KEGG R04724; MetaNetX MNXR109080.
- H+ + Dodecanoyl-ACP + Malonyl-acyl-carrierprotein- → CO2 + 3-oxotetradecanoyl-acp + ACP in the cytosol. dodecanoyl-[acyl-carrier-protein]:malonyl-[acyl-carrier-protein] C-acyltransferase (decarboxylating) (EC 2.3.1.180), encoded by QQR11098_1 or QQR11103_1 or QQR11284_1 or QQR11360_1 or QQR12979_1. KEGG R04726; MetaNetX MNXR109082.
- H2O + Dodecanoyl-ACP → H+ + ACP + ddca in the cytosol. Dodecanoyl-[acyl-carrier-protein] hydrolase (EC 3.1.2.21), encoded by QQR11273_1 or QQR11592_1 or QQR11781_1 or QQR11787_1 or QQR12101_1 or QQR12886_1. KEGG R04014; MetaNetX MNXR108591.
- ATP + CoA + ddca → PPi + H+ + AMP + Lauroyl-CoA in the cytosol. acyl-coenzyme A ligase (EC 6.2.1.2, 6.2.1.3), encoded by QQR13478_1. MetaNetX MNXR120051.
- (R)-3-Hydroxybutanoyl-[acyl-carrier protein] → H2O + But-2-enoyl-[acyl-carrier protein] in the cytosol. (3R)-3-Hydroxybutanoyl-[acyl-carrier-protein] hydro-lyase (EC 4.2.1.59, 4.2.1.58, 4.2.1.60, 4.2.1.61), encoded by QQR11105_1 or QQR12978_1. KEGG R04428; MetaNetX MNXR94886.
- H+ + NADH + But-2-enoyl-[acyl-carrier protein] → NAD + Butyryl-ACP in the cytosol. Butyryl-[acyl-carrier protein]:malonyl-CoA C-acyltransferase(decarboxylating, oxoacyl- and enoyl-reducing) (EC 1.3.1.9), encoded by QQR11284_1 or QQR11360_1 or QQR12980_1. KEGG R04429; MetaNetX MNXR108883.
- H+ + Butyryl-ACP + Malonyl-acyl-carrierprotein- → CO2 + 3-Oxohexanoyl-[acp] + ACP in the cytosol. butyryl-[acyl-carrier protein]:malonyl-[acyl-carrier-protein] C-acyltransferase (decarboxylating) (EC 2.3.1.180), encoded by QQR11098_1 or QQR11103_1 or QQR11284_1 or QQR11360_1 or QQR12979_1. KEGG R04952; MetaNetX MNXR109245.
- (R)-3-Hydroxyacyl-[acyl-carrier protein] ⇌ H2O + But-2-enoyl-[acyl-carrier protein] in the cytosol. 3-hydroxyacyl-[acyl-carrier-protein] dehydratase (n-C4:0) (EC 4.2.1.59, 4.2.1.58, 4.2.1.60, 4.2.1.61), encoded by QQR11105_1 or QQR12978_1.
- D-3-Hydroxyhexanoyl-[acp] ⇌ H2O + (2E)-Hexenoyl-[acp] in the cytosol. (3R)-3-Hydroxybutanoyl-[acyl-carrier-protein] hydro-lyase (EC 4.2.1.59, 4.2.1.58, 4.2.1.60, 4.2.1.61), encoded by QQR11105_1 or QQR11284_1 or QQR11360_1 or QQR12978_1. KEGG R04954; MetaNetX MNXR94887.
- H+ + NADH + (2E)-Hexenoyl-[acp] → NAD + Hexanoyl-ACP in the cytosol. Hexanoyl-[acyl-carrier protein]:malonyl-CoA C-acyltransferase(decarboxylating, oxoacyl- and enoyl-reducing) (EC 1.3.1.9), encoded by QQR11284_1 or QQR11360_1 or QQR12980_1. KEGG R04955; MetaNetX MNXR109246.
- H+ + Hexanoyl-ACP + Malonyl-acyl-carrierprotein- → CO2 + 3-oxooctanoyl-acp + ACP in the cytosol. hexanoyl-[acyl-carrier protein]:malonyl-[acyl-carrier-protein] C-acyltransferase (decarboxylating) (EC 2.3.1.180), encoded by QQR11098_1 or QQR11103_1 or QQR11284_1 or QQR11360_1 or QQR12979_1. KEGG R04957; MetaNetX MNXR109248.
- R-3-hydroxypalmitoyl-acyl-carrierprotein- ⇌ H2O + (2E)-Hexadecenoyl-[acp] in the cytosol. (3R)-3-Hydroxypalmitoyl-[acyl-carrier-protein] hydro-lyase (EC 4.2.1.59, 4.2.1.58, 4.2.1.60, 4.2.1.61), encoded by QQR11105_1 or QQR11284_1 or QQR11360_1 or QQR12978_1. KEGG R04544; MetaNetX MNXR94881.
- H+ + NADH + (2E)-Hexadecenoyl-[acp] → NAD + hexadecanoyl-acp in the cytosol. Hexadecanoyl-[acyl-carrier protein]:malonyl-CoA C-acyltransferase(decarboxylating, oxoacyl- and enoyl-reducing) (EC 1.3.1.9), encoded by QQR11284_1 or QQR11360_1 or QQR12980_1. KEGG R04969; MetaNetX MNXR109258.
- H+ + NADH + (2E)-Hexadecenoyl-[acp] → NAD + Palmitoyl-ACP in the cytosol. trans hexadecenoyl-[acp] reductase (EC 1.3.1.9), encoded by QQR12980_1.
- H+ + Malonyl-acyl-carrierprotein- + Palmitoyl-ACP → CO2 + ACP + 3-Oxooctadecanoyl-[acyl-carrier protein] in the cytosol. 3-oxoacyl-[acyl-carrier-protein] synthase (n-C18:0) (EC 2.3.1.179, 2.3.1.41), encoded by QQR11103_1 or QQR12979_1.
- (R)-3-Hydroxydecanoyl-[acyl-carrier protein] ⇌ H2O + (2E)-Decenoyl-[acp] in the cytosol. (3R)-3-Hydroxybutanoyl-[acyl-carrier-protein] hydro-lyase (EC 4.2.1.59, 4.2.1.58, 4.2.1.60, 4.2.1.61), encoded by QQR11105_1 or QQR11284_1 or QQR11360_1 or QQR12978_1. KEGG R04535; MetaNetX MNXR94876.
- H+ + NADH + (2E)-Decenoyl-[acp] → NAD + Decanoyl-ACP in the cytosol. Decanoyl-[acyl-carrier protein]:malonyl-CoA C-acyltransferase(decarboxylating, oxoacyl- and enoyl-reducing) (EC 1.3.1.9), encoded by QQR11284_1 or QQR11360_1 or QQR12980_1. KEGG R04961; MetaNetX MNXR109252.
- H+ + Decanoyl-ACP + Malonyl-acyl-carrierprotein- → CO2 + 3-oxododecanoyl-acp + ACP in the cytosol. Decanoyl-[acyl-carrier protein]:malonyl-[acyl-carrier-protein] C-acyltransferase (decarboxylating) (EC 2.3.1.180), encoded by QQR11098_1 or QQR11103_1 or QQR11284_1 or QQR11360_1 or QQR12979_1. KEGG R04963; MetaNetX MNXR109254.
- H2O + Decanoyl-ACP → H+ + ACP + Decanoate in the cytosol. fatty-acyl-ACP hydrolase (EC 3.1.2.14), no gene assigned. KEGG R08158; MetaNetX MNXR111735.
- ATP + CoA + Decanoate → PPi + H+ + AMP + Decanoyl-CoA in the cytosol. fatty-acid--CoA ligase (decanoate), peroxisomal (EC 6.2.1.2, 6.2.1.3), encoded by QQR13478_1. MetaNetX MNXR118203.
- (R)-3-Hydroxyoctanoyl-[acyl-carrier protein] → H2O + (2E)-Octenoyl-[acp] in the cytosol. (3R)-3-Hydroxybutanoyl-[acyl-carrier-protein] hydro-lyase (EC 4.2.1.59, 4.2.1.58, 4.2.1.60, 4.2.1.61), encoded by QQR11105_1 or QQR11284_1 or QQR11360_1 or QQR12978_1. KEGG R04537; MetaNetX MNXR94888.
- H+ + NADH + (2E)-Octenoyl-[acp] → NAD + Octanoyl-ACP in the cytosol. Octanoyl-[acyl-carrier protein]:malonyl-CoA C-acyltransferase(decarboxylating, oxoacyl- and enoyl-reducing) (EC 1.3.1.9), encoded by QQR11284_1 or QQR11360_1 or QQR12980_1. KEGG R04958; MetaNetX MNXR109249.
- H+ + Octanoyl-ACP + Malonyl-acyl-carrierprotein- → CO2 + 3-oxodecanoyl-acp + ACP in the cytosol. Octanoyl-[acyl-carrier protein]:malonyl-[acyl-carrier-protein] C-acyltransferase (decarboxylating) (EC 2.3.1.180), encoded by QQR11098_1 or QQR11103_1 or QQR11284_1 or QQR11360_1 or QQR12979_1. KEGG R04960; MetaNetX MNXR109251.
- H2O + Octanoyl-ACP → H+ + ACP + octanoate in the cytosol. fatty-acyl-ACP hydrolase (EC 3.1.2.14), no gene assigned. KEGG R08157; MetaNetX MNXR111734.
- ATP + CoA + octanoate → PPi + H+ + AMP + Octanoyl-CoA in the cytosol. octanoyl-CoA ligase (EC 6.2.1.2, 6.2.1.3), encoded by QQR13478_1. MetaNetX MNXR99205.
- HMA ⇌ H2O + (2E)-Tetradecenoyl-[acp] in the cytosol. (3R)-3-Hydroxypalmitoyl-[acyl-carrier-protein] hydro-lyase (EC 4.2.1.59, 4.2.1.58, 4.2.1.60, 4.2.1.61), encoded by QQR11105_1 or QQR11284_1 or QQR11360_1 or QQR12978_1. KEGG R04568; MetaNetX MNXR94879.
- H+ + NADH + (2E)-Tetradecenoyl-[acp] → NAD + Myristoyl-ACP in the cytosol. Tetradecanoyl-[acyl-carrier protein]:malonyl-CoA C-acyltransferase(decarboxylating, oxoacyl- and enoyl-reducing) (EC 1.3.1.9), encoded by QQR11284_1 or QQR11360_1 or QQR12980_1. KEGG R04966; MetaNetX MNXR109255.
- H+ + Myristoyl-ACP + Malonyl-acyl-carrierprotein- → CO2 + 3-oxohexadecanoyl-acp + ACP in the cytosol. Tetradecanoyl-[acyl-carrier protein]:malonyl-[acyl-carrier-protein] C-acyltransferase (decarboxylating) (EC 2.3.1.180), encoded by QQR11098_1 or QQR11103_1 or QQR11284_1 or QQR11360_1 or QQR12979_1. KEGG R04968; MetaNetX MNXR109257.
- H2O + Myristoyl-ACP → H+ + ACP + Myristic acid in the cytosol. fatty-acyl-ACP hydrolase (EC 3.1.2.14), no gene assigned. KEGG R08159; MetaNetX MNXR111736.
- ATP + CoA + Myristic acid → PPi + H+ + AMP + Myristoyl-CoA in the cytosol. acyl-coenzyme A ligase (EC 6.2.1.2, 6.2.1.3), encoded by QQR13478_1.
- H+ + NADH + trans-2,3-Dehydroacyl-[acyl-carrier protein] → NAD + Acyl-[acyl-carrier protein] in the cytosol. acyl-[acyl-carrier-protein]:NAD+ oxidoreductase (EC 1.3.1.9), encoded by QQR12980_1. KEGG R01403; MetaNetX MNXR106970.
- R-3-hydroxypalmitoyl-acyl-carrierprotein- ⇌ H2O + 2-Hexadecenoyl-[acyl-carrier protein] in the cytosol. (3R)-3-Hydroxypalmitoyl-[acyl-carrier protein] hydro-lyase (EC 4.2.1.59, 4.2.1.58, 4.2.1.60, 4.2.1.61), encoded by QQR11105_1 or QQR12978_1.
- H+ + NADH + (2E)-Octadecenoyl-[acp] → NAD + Stearoyl-[acyl-carrier protein] in the cytosol. rxn07579 (EC 1.3.1.9), encoded by QQR12980_1. KEGG R07765; MetaNetX MNXR111353.
- H2O + Stearoyl-[acyl-carrier protein] → H+ + ACP + ocdca in the cytosol. RXN-9548 (EC 3.1.2.14), no gene assigned.
- ATP + CoA + ocdca → PPi + H+ + AMP + strcoa in the cytosol. acyl-coenzyme A ligase (EC 6.2.1.2, 6.2.1.3), encoded by QQR13478_1. MetaNetX MNXR99164.
- (R)-3-hydroxy-cis-dodec-5-enoyl-[acyl-carrier protein] → H2O + trans-3-cis-5-dodecenoyl-[acyl-carrier protein] in the cytosol. 3-hydroxyacyl-[acyl-carrier-protein] dehydratase (n-C12:1) (EC 4.2.1.59, 4.2.1.58, 4.2.1.60, 4.2.1.61), encoded by QQR11105_1 or QQR12978_1.
- H+ + NADH + trans-3-cis-5-dodecenoyl-[acyl-carrier protein] ⇌ NAD + cis-dodec-5-enoyl-[acyl-carrier protein] in the cytosol. enoyl-[acyl-carrier-protein] reductase (NADH) (n-C12:1) (EC 1.3.1.9), encoded by QQR12980_1.
- H+ + Malonyl-acyl-carrierprotein- + cis-dodec-5-enoyl-[acyl-carrier protein] → CO2 + ACP + 3-oxo-cis-myristol-7-eoyl-[acyl-carrier protein] in the cytosol. 3-oxoacyl-[acyl-carrier-protein] synthase (n-C14:1) (EC 2.3.1.179, 2.3.1.41), encoded by QQR11103_1 or QQR12979_1.
- (R)-3-hydroxy-cis-myristol-7-eoyl-[acyl-carrier protein] → H2O + trans-3-cis-7-myristoleoyl-[acyl-carrier protein] in the cytosol. 3-hydroxyacyl-[acyl-carrier-protein] dehydratase (n-C14:1) (EC 4.2.1.59, 4.2.1.58, 4.2.1.60, 4.2.1.61), encoded by QQR11105_1 or QQR12978_1.
- H+ + NADH + trans-3-cis-7-myristoleoyl-[acyl-carrier protein] ⇌ NAD + Tetradecenoyl-ACP in the cytosol. enoyl-[acyl-carrier-protein] reductase (NADH) (n-C14:1) (EC 1.3.1.9), encoded by QQR12980_1.
- H+ + Malonyl-acyl-carrierprotein- + Tetradecenoyl-ACP → CO2 + ACP + 3-oxo-cis-palm-9-eoyl-[acyl-carrier protein] in the cytosol. 3-oxoacyl-[acyl-carrier-protein] synthase (n-C16:1) (EC 2.3.1.179, 2.3.1.41), encoded by QQR11103_1 or QQR12979_1.
- (R)-3-hydroxy-cis-palm-9-eoyl-[acyl-carrier protein] → H2O + trans-3-cis-9-palmitoleoyl-[acyl-carrier protein] in the cytosol. 3-hydroxyacyl-[acyl-carrier-protein] dehydratase (n-C16:1) (EC 4.2.1.59, 4.2.1.58, 4.2.1.60, 4.2.1.61), encoded by QQR11105_1 or QQR12978_1.
- H+ + NADH + trans-3-cis-9-palmitoleoyl-[acyl-carrier protein] ⇌ NAD + Hexadecenoyl-ACP in the cytosol. enoyl-[acyl-carrier-protein] reductase (NADH) (n-C16:1) (EC 1.3.1.9), encoded by QQR12980_1.
- H+ + Malonyl-acyl-carrierprotein- + Hexadecenoyl-ACP → CO2 + ACP + 3-oxo-cis-vacc-11-enoyl-[acyl-carrier protein] in the cytosol. 3-oxoacyl-[acyl-carrier-protein] synthase (n-C18:1) (EC 2.3.1.179, 2.3.1.41), encoded by QQR11103_1 or QQR12979_1.
- R-3-Hydroxyoctadecanoyl-acyl-carrierprotein- → H2O + trans-octadec-2-enoyl-[acyl-carrier protein] in the cytosol. 3-hydroxyacyl-[acyl-carrier-protein] dehydratase (n-C18:0) (EC 4.2.1.59, 4.2.1.58, 4.2.1.60, 4.2.1.61), encoded by QQR11105_1 or QQR12978_1. KEGG R07764; MetaNetX MNXR94883.
- (R)-3-hydroxy-cis-vacc-11-enoyl-[acyl-carrier protein] → H2O + trans-3-cis-11-vacceoyl-[acyl-carrier protein] in the cytosol. 3-hydroxyacyl-[acyl-carrier-protein] dehydratase (n-C18:1) (EC 4.2.1.59, 4.2.1.58, 4.2.1.60, 4.2.1.61), encoded by QQR11105_1 or QQR12978_1.
- H+ + NADH + trans-3-cis-11-vacceoyl-[acyl-carrier protein] ⇌ NAD + Octadecenoyl-ACP in the cytosol. enoyl-[acyl-carrier-protein] reductase (NADH) (n-C18:1) (EC 1.3.1.9), encoded by QQR12980_1.
- H+ + Malonyl-acyl-carrierprotein- + cis-dec-3-enoyl-[acyl-carrier protein] → CO2 + ACP + 3-oxo-cis-dodec-5-enoyl-[acyl-carrier protein] in the cytosol. 3-oxoacyl-[acyl-carrier-protein] synthase (n-C12:1) (EC 2.3.1.179, 2.3.1.41), encoded by QQR11103_1 or QQR12979_1.
- ATP [cytosol] + CoA [cytosol] + H+ [extracellular space] + Decanoate [extracellular space] → PPi [cytosol] + 2 H+ [cytosol] + AMP [cytosol] + Decanoyl-CoA [cytosol]. fatty-acid-CoA ligase (decanoate transport via vectoral Co-A coupling) (EC 6.2.1.2, 6.2.1.3), encoded by QQR13478_1.
- ATP [cytosol] + CoA [cytosol] + H+ [extracellular space] + ddca [extracellular space] → PPi [cytosol] + 2 H+ [cytosol] + AMP [cytosol] + Lauroyl-CoA [cytosol]. fatty-acid-CoA ligase (dodecanoate transport via vectoral Co-A coupling) (EC 6.2.1.2, 6.2.1.3), encoded by QQR13478_1.
- ATP [cytosol] + CoA [cytosol] + H+ [extracellular space] + Myristic acid [extracellular space] → PPi [cytosol] + 2 H+ [cytosol] + AMP [cytosol] + Myristoyl-CoA [cytosol]. fatty-acid-CoA ligase (tetradecanoate transport via vectoral Co-A coupling) (EC 6.2.1.2, 6.2.1.3), encoded by QQR13478_1.
- ATP [cytosol] + CoA [cytosol] + H+ [extracellular space] + tetradecenoate [extracellular space] → PPi [cytosol] + H+ [cytosol] + AMP [cytosol] + Tetradecenoyl-CoA [cytosol]. fatty-acid-CoA ligase (tetradecenoate transport via vectoral Co-A coupling) (EC 6.2.1.2, 6.2.1.3), encoded by QQR13478_1.
- ATP [cytosol] + CoA [cytosol] + H+ [extracellular space] + Palmitate [extracellular space] → PPi [cytosol] + 2 H+ [cytosol] + AMP [cytosol] + Palmitoyl-CoA [cytosol]. fatty-acid-CoA ligase (hexadecanoate transport via vectoral Co-A coupling) (EC 6.2.1.2, 6.2.1.3), encoded by QQR13478_1.
- ATP [cytosol] + CoA [cytosol] + H+ [extracellular space] + hexadecenoate [extracellular space] → PPi [cytosol] + H+ [cytosol] + AMP [cytosol] + Hexadecenoyl-CoA [cytosol]. fatty-acid-CoA ligase (hexadecenoate transport via vectoral Co-A coupling) (EC 6.2.1.2, 6.2.1.3), encoded by QQR13478_1.
- ATP [cytosol] + CoA [cytosol] + H+ [extracellular space] + ocdca [extracellular space] → PPi [cytosol] + 2 H+ [cytosol] + AMP [cytosol] + strcoa [cytosol]. fatty-acid-CoA ligase (octadecanoate transport via vectoral Co-A coupling) (EC 6.2.1.2, 6.2.1.3), encoded by QQR13478_1.
- ATP [cytosol] + CoA [cytosol] + H+ [extracellular space] + octadecenoate [extracellular space] → PPi [cytosol] + H+ [cytosol] + AMP [cytosol] + Octadecenoyl-CoA [cytosol]. fatty-acid-CoA ligase (octadecenoate transport via vectoral Co-A coupling) (EC 6.2.1.2, 6.2.1.3), encoded by QQR13478_1.
- ATP [cytosol] + CoA [cytosol] + H+ [extracellular space] + Hexanoate [extracellular space] → PPi [cytosol] + 2 H+ [cytosol] + AMP [cytosol] + Hexanoyl-CoA [cytosol]. fatty-acid-CoA ligase (hexanoate transport via vectoral Co-A coupling) (EC 6.2.1.2, 6.2.1.3), encoded by QQR13478_1.
- ATP [cytosol] + CoA [cytosol] + H+ [extracellular space] + octanoate [extracellular space] → PPi [cytosol] + 2 H+ [cytosol] + AMP [cytosol] + Octanoyl-CoA [cytosol]. fatty-acid-CoA ligase (octanoate transport via vectoral Co-A coupling) (EC 6.2.1.2, 6.2.1.3), encoded by QQR13478_1.
- ATP + CoA + octadecynoate → PPi + AMP + Octadecynoyl-CoA in the cytosol. fatty-acid--CoA ligase (octadecynoate) (EC 6.2.1.2, 6.2.1.3), encoded by QQR13478_1.
- H2O + Octadecanoyl-ACP → H+ + ACP + ocdca in the cytosol. fatty-acyl-ACP hydrolase (EC 3.1.2.14), no gene assigned.
- ATP + CoA + Fatty acid (Iso-C16:1) ⇌ PPi + H+ + AMP + Iso-C16:1 CoA in the cytosol. fatty-acid--CoA ligase (Iso-C16:1) (EC 6.2.1.2, 6.2.1.3), encoded by QQR13478_1.
- ATP + CoA + Fatty acid (Anteiso-C17:1) ⇌ PPi + H+ + AMP + Anteiso-C17:1 CoA in the cytosol. fatty-acid--CoA ligase (anteiso-C17:1) (EC 6.2.1.2, 6.2.1.3), encoded by QQR13478_1.
- ATP + CoA + Fatty acid (Iso-C17:1) ⇌ PPi + H+ + AMP + Iso-C17:1 CoA in the cytosol. fatty-acid--CoA ligase (Iso-C17:1) (EC 6.2.1.2, 6.2.1.3), encoded by QQR13478_1.
- ATP + CoA + fa1 → PPi + AMP + Iso-C14:0 CoA in the cytosol. fatty-acid--CoA ligase (Iso-C14:0) (EC 6.2.1.2, 6.2.1.3), encoded by QQR13478_1.
- ATP + CoA + fa4 → PPi + AMP + Anteiso-C15:0 CoA in the cytosol. fatty-acid--CoA ligase (anteiso-C15:0) (EC 6.2.1.2, 6.2.1.3), encoded by QQR13478_1.
- ATP + CoA + fa3 → PPi + AMP + Iso-C15:0 CoA in the cytosol. fatty-acid--CoA ligase (Iso-C15:0) (EC 6.2.1.2, 6.2.1.3), encoded by QQR13478_1.
- ATP + CoA + fa6 → PPi + AMP + Iso-C16:0 CoA in the cytosol. fatty-acid--CoA ligase (Iso-C16:0) (EC 6.2.1.2, 6.2.1.3), encoded by QQR13478_1.
- ATP + CoA + fa11 → PPi + AMP + Iso-C17:0 CoA in the cytosol. fatty-acid--CoA ligase (Iso-C17:0) (EC 6.2.1.2, 6.2.1.3), encoded by QQR13478_1.
- ATP + CoA + Oleate → PPi + H+ + AMP + cis-octadec-9-enoyl-coa in the cytosol. acyl coa transferase (c18:1(c9)) (EC 6.2.1.2, 6.2.1.3), encoded by QQR13478_1. MetaNetX MNXR122919.
- 12 H+ + 8 NADPH + 4 Malonyl-acyl-carrierprotein- + Iso-C6:0 ACP → 4 H2O + 4 CO2 + 8 NADP + 4 ACP + Iso-C14:0 ACP in the cytosol. b-ketoacyl synthetase (Iso-C14:0) (EC 2.3.1.179, 2.3.1.41), encoded by QQR11103_1 or QQR12979_1.
- 12 H+ + 8 NADPH + 4 Malonyl-acyl-carrierprotein- + Iso-C7:0 ACP → 4 H2O + 4 CO2 + 8 NADP + 4 ACP + iso-C15:0 ACP in the cytosol. b-ketoacyl synthetase (Iso-C15:0) (EC 2.3.1.179, 2.3.1.41), encoded by QQR11103_1 or QQR12979_1.
- 15 H+ + 10 NADPH + 5 Malonyl-acyl-carrierprotein- + Fatty Acid (n-C5:0 ACP) → 5 H2O + 5 CO2 + 10 NADP + 5 ACP + pentadecanoyl-ACP (n-C15:0ACP) in the cytosol. b-ketoacyl synthetase (C15:0) (EC 2.3.1.179, 2.3.1.41), encoded by QQR11103_1 or QQR12979_1.
- 15 H+ + 10 NADPH + 5 Malonyl-acyl-carrierprotein- + Iso-C6:0 ACP → 5 H2O + 5 CO2 + 10 NADP + 5 ACP + Iso-C16:0 ACP in the cytosol. b-ketoacyl synthetase (Iso-C16:0) (EC 2.3.1.179, 2.3.1.41), encoded by QQR11103_1 or QQR12979_1.
- 18 H+ + 12 NADPH + 6 Malonyl-acyl-carrierprotein- + Fatty Acid (n-C5:0 ACP) → 6 H2O + 6 CO2 + 12 NADP + 6 ACP + heptadecanoyl-ACP (n-C17:0ACP) in the cytosol. b-ketoacyl synthetase (C17:0) (EC 2.3.1.179, 2.3.1.41), encoded by QQR11103_1 or QQR12979_1.
- H+ + Malonyl-acyl-carrierprotein- → CO2 + Acetyl-ACP in the cytosol. MALONYL-ACPDECARBOX-RXN (EC 2.3.1.179, 2.3.1.41), encoded by QQR11103_1 or QQR12979_1.
- H+ + Malonyl-acyl-carrierprotein- + Acetyl-ACP → CO2 + Acetoacetyl-ACP + ACP in the cytosol. Acyl-[acyl-carrier-protein]:malonyl-[acyl-carrier-protein] C-acyltransferase (decarboxylating) (EC 2.3.1.180), encoded by QQR11098_1 or QQR11103_1 or QQR11284_1 or QQR11360_1 or QQR12979_1. KEGG R04355; MetaNetX MNXR100912.

Genes: QQR13478_1, QQR11284_1, QQR11360_1, QQR12980_1, QQR11105_1, QQR12978_1, QQR11098_1, QQR11103_1, QQR12979_1, QQR11273_1, QQR11592_1, QQR11781_1, QQR11787_1, QQR12101_1, QQR12886_1